TCA cycle in an organism or community that the file does not name
Subsystem of SRR9222120.asm1 (Gibbons-Lab/2021_microbiome_course_data), a genome-scale metabolic model of an organism or community that the file does not name. It holds 3 reactions and 3 genes.
The model file names no subsystems; reactions are grouped by the subsystem or pathway that their identifiers have in BiGG, VMH, KEGG or MetaCyc, so a group may be only a fragment of its pathway.

reaction | equation | compartment | EC | gene rule | PMID
FRD5 | Fumarate + Menaquinol 6 => Menaquinone 6 + Succinate | cytosol | 1.3.99.1 | - | -
Pyruvate carboxylase | ATP + Bicarbonate + Pyruvate => ADP + H+ + Oxaloacetate + Phosphate | cytosol | 6.4.1.1 | k141_3_261 or k141_3_262 | -
Pyruvate dehydrogenase (dihydrolipoamide dehydrogenase) reversible | Dihydrolipoamide + NAD+ => H+ + Lipoamide + NADH | cytosol | 1.8.1.4 | k141_103_41 | -